Ascorbate and aldarate metabolism in Solitalea canadensis (strain ATCC 29591 / DSM 3403 / NBRC 15130 / NCIMB 12057 / USAM 9D)
Subsystem of Path2Models BMID000000142222, a genome-scale metabolic model of Solitalea canadensis (strain ATCC 29591 / DSM 3403 / NBRC 15130 / NCIMB 12057 / USAM 9D). It holds 1 reaction and 1 gene.
The model assigns no subsystems; reactions are grouped by the KEGG pathway of their KEGG reaction, so a group may be only a fragment of its pathway. Arrows are two-way because the pipeline did not curate directions.

- H2O + UDP-D-glucose(2-) + 2 NAD(+) ⇌ 3 H(+) + 2 NADH(2-) + UDP-alpha-D-glucuronate(3-) in the intracellular. UDP-glucose:NAD+ 6-oxidoreductase (EC 1.1.1.22), encoded by Solca_4478.